One subsystem of SRR9220692.asm1 (Gibbons-Lab/2021_microbiome_course_data), a genome-scale metabolic model of an organism or community that the file does not name: 11 reactions and 2 genes.
The model file names no subsystems; reactions are grouped by the subsystem or pathway that their identifiers have in BiGG, VMH, KEGG or MetaCyc, so a group may be only a fragment of its pathway.

- Creatine cytosol + H2O => Sarcosine + Urea in the cytosol. Creatinase, no gene assigned.
- N,N-Dimethylglycine + H2O + NAD+ <=> Formaldehyde + H+ + NADH + Sarcosine in the cytosol. Dimethylglycine dehydrogenase, no gene assigned.
- O2 + Sarcosine + 5,6,7,8-Tetrahydrofolate => Glycine + Hydrogen peroxide + 5,10-Methylenetetrahydrofolate in the cytosol. Sarcosine oxidase  tetrahydrofolate dependent, no gene assigned.
- L-Carnitine + NAD+ => 3 dehydrocarnitine + H+ + NADH in the cytosol. Carnitine 3 dehydrogenase, no gene assigned.
- 3 dehydrocarnitine + Succinyl-CoA => 3 dehydrocarnitine coenzyme A + Succinate in the cytosol. 3 oxoacid CoA transferase  Succinyl CoA dehydrocarnitine, no gene assigned.
- CoA + 3 dehydrocarnitine coenzyme A <=> Acetyl-CoA + Glycine betaine coenzyme A in the cytosol. Glycine betaine CoA C acetyltransferase, no gene assigned.
- Glycine betaine coenzyme A + H2O => CoA + Glycine betaine + H+ in the cytosol. Glycine betaine CoA thioesterase, no gene assigned.
- Glycine betaine + H2O + O2 => N,N-Dimethylglycine + Formaldehyde + Hydrogen peroxide in the cytosol. Glycine betaine demethylase, encoded by k141_3_53.
- Creatinine + H2O + H+ => N Methylhydantoin + Ammonium in the cytosol. Creatinine iminohydrolase, encoded by k141_19_119.
- ATP + 2 H2O + N Methylhydantoin => N Carbamoylsarcosine + ADP + 2 H+ + Phosphate in the cytosol. N methylhydantoinase  ATP hydrolysing, no gene assigned.
- N Carbamoylsarcosine + H2O + 2 H+ => CO2 + Ammonium + Sarcosine in the cytosol. N carbamoylsarcosine amidohydrolase, no gene assigned.

Genes: k141_19_119, k141_3_53

Subsystem: Alternate Carbon and Nitrogen source, Amines and Polyamines Metabolism